One subsystem of 1720294.6 (emmamglass/ProbioticsAndWomensHealth), a genome-scale metabolic model of Eisenbergiella massiliensis: 14 reactions and 32 genes.
The model file names no subsystems; reactions are grouped by the subsystem or pathway that their identifiers have in BiGG, VMH, KEGG or MetaCyc, so a group may be only a fragment of its pathway.
Identifiers like has:Halsa_2304 are KEGG genes, often of other species, which seem to stand in for this genome's matching genes.

reaction | equation | compartment | EC | gene rule | PMID
2-Aminoadipic Aminotransferase | L-2-Aminoadipate + 2-Oxoglutarate ⇌ 2-Oxoadipate + L-Glutamate | cytosol | 2.6.1.39 | has:Halsa_2304 or orb:IPMB12_07510 or boa:Bovatus_02363 or dgi:Desgi_0526 or bpro:PMF13cell1_04093 or clb:Clo1100_2190 or cdrk:B9W14_12950 or bpro:PMF13cell1_04094 or bsy:I653_04775 or clj:CLJU_c29430 | -
Acetyl-L,L-diaminopimelate aminotransferase | N-acetyl-LL-2,6-diaminopimelate + 2-Oxoglutarate ⇌ L-2-Acetamido-6-oxopimelate + L-Glutamate | cytosol | 2.6.1.- | stea:C0679_14595 | -
N-Succinyl-L-2,6-Diaminoheptanedioate:2-Oxoglutarate Amino-Transferase | 2-Oxoglutarate + N-Succinyl-L-2,6-diaminopimelate ⇌ N-Succinyl-L-2-amino-6-oxopimelate + L-Glutamate | cytosol | 2.6.1.17 | bpb:bpr_I1809 | -
Acetyl-CoA:L-2,3,4,5-tetrahydrodipicolinate N2-acetyltransferase | H2O + Acetyl-CoA + tetrahydrodipicolinate ⇌ L-2-Acetamido-6-oxopimelate + CoA | cytosol | 2.3.1.89 | fri:FraEuI1c_6084 | -
N-Succinyl-LL-2,6-diaminoheptanedioate amidohydrolase | N-Succinyl-L-2,6-diaminopimelate + H2O ⇌ Succinate + LL-2,6-Diaminopimelate | cytosol | 3.5.1.18 | pbu:L21SP3_00653 or lacy:A4V08_35160 or cbol:CGC65_22070 or acia:SE86_04935 or tep:TepRe1_0445 | -
Ll-Dap Aminotransferase | LL-2,6-Diaminopimelate + 2-Oxoglutarate → tetrahydrodipicolinate + H2O + L-Glutamate + H+ | cytosol | 2.6.1.83 | csci:HDCHBGLK_01658 or cct:CC1_00840 | -
(S)-2,3,4,5-tetrahydropyridine-2,6-dicarboxylate:NAD(P)+ oxidoreductase | NAD + tetrahydrodipicolinate ⇌ Dihydrodipicolinate + NADH + H+ | cytosol | 1.3.1.26 | rgn:RGna_17295 | -
(S)-2,3,4,5-tetrahydropyridine-2,6-dicarboxylate:NAD(P)+ oxidoreductase | NADP + tetrahydrodipicolinate ⇌ NADPH + H+ + Dihydrodipicolinate | cytosol | 1.3.1.26 | rgn:RGna_17295 | -
DAPE | LL-2,6-Diaminopimelate ⇌ meso-2,6-Diaminopimelate | cytosol | 5.1.1.7 | rto:RTO_29490 | -
DAP-decarboxylase | meso-2,6-Diaminopimelate + H+ → L-Lysine + CO2 | cytosol | 4.1.1.20 | csci:HDCHBGLK_02900 or caer:CSV91_01285 or ssil:SOLI23_04070 | -
Udp-N-Acetylmuramoyl-L-Alanyl-D-Glutamate:(L)-Meso-2,6-Diaminoheptanedioate Gamma-Ligase (Adp-Forming) | UDP-N-acetylmuramoyl-L-alanyl-D-glutamate + ATP + meso-2,6-Diaminopimelate → UDP-N-acetylmuramoyl-L-alanyl-D-gamma-glutamyl-meso-2-6-diaminopimelate + ADP + Phosphate + H+ | cytosol | 6.3.2.13 | blab:EYS05_09320 | -
UDP-N-acetylmuramoyl-L-alanyl-D-glutamyl-meso-2,6-diaminopimeloyl-D-alanyl-D-alanine synthetase | ATP + Ala-Ala + UDP-N-acetylmuramoyl-L-alanyl-D-gamma-glutamyl-meso-2-6-diaminopimelate ⇌ ADP + Phosphate + H+ + UDP-N-acetylmuramoyl-L-alanyl-D-glutamyl-6-carboxy-L-lysyl-D-alanyl- D-alanine | cytosol | 6.3.2.10, 6.3.2.15 | slac:SKTS_14590 or hmo:HM1_1592 or cct:CC1_33090 or halk:CUU95_12670 or dsf:UWK_01734 | -
meso-2,6-diaminoheptanedioate:NADP+ oxidoreductase (deaminating) | H2O + NADP + meso-2,6-Diaminopimelate ⇌ L-2-Amino-6-oxopimelate + NADPH + NH3 + H+ | cytosol | 1.4.1.16 | arf:AR1Y2_0013 | -
N6-Acetyl-LL-2,6-diaminoheptanedioate amidohydrolase | N-acetyl-LL-2,6-diaminopimelate + H2O ⇌ LL-2,6-Diaminopimelate + Acetate | cytosol | 3.5.1.47 | - | -

Genes: has:Halsa_2304, orb:IPMB12_07510, boa:Bovatus_02363, dgi:Desgi_0526, bpro:PMF13cell1_04093, clb:Clo1100_2190, cdrk:B9W14_12950, bpro:PMF13cell1_04094, bsy:I653_04775, clj:CLJU_c29430, csci:HDCHBGLK_01658, cct:CC1_00840, csci:HDCHBGLK_02900, caer:CSV91_01285, ssil:SOLI23_04070, blab:EYS05_09320, slac:SKTS_14590, hmo:HM1_1592, cct:CC1_33090, halk:CUU95_12670, dsf:UWK_01734, stea:C0679_14595, pbu:L21SP3_00653, lacy:A4V08_35160, cbol:CGC65_22070, acia:SE86_04935, tep:TepRe1_0445, rto:RTO_29490, rgn:RGna_17295, bpb:bpr_I1809, fri:FraEuI1c_6084, arf:AR1Y2_0013

Subsystem: Lysine biosynthesis